Biotin metabolism in Salmonella enterica subsp enterica serovar Mississippi str 2010K 1406
Subsystem of AGORA2 Salmonella enterica subsp enterica serovar Mississippi str 2010K 1406, a genome-scale metabolic model of Salmonella enterica subsp enterica serovar Mississippi str 2010K 1406, version 2.01. It holds 17 reactions and 11 genes.

reaction | equation | compartment | EC | gene rule | PMID
8-amino-7-oxononanoate synthase | L-alanine + H+ + Pimeloyl-CoA ⇌ 8-Amino-7-oxononanoate + CO2 + CoA | cytosol | 2.3.1.47 | - | -
adenosylmethionine-8-amino-7-oxononanoate transaminase | 8-Amino-7-oxononanoate + S-Adenosyl-L-methionine ⇌ S-Adenosyl-4-methylthio-2-oxobutanoate + 7,8-Diaminononanoate | cytosol | 2.6.1.62 | 1212561.4.4357.peg | -
dethiobiotin synthase | ATP + CO2 + 7,8-Diaminononanoate → ADP + Dethiobiotin + 3 H+ + phosphate | cytosol | 6.3.3.3 | 1212561.4.4330.peg or 1212561.4.4353.peg | -
Biotin synthase | S-Adenosyl-L-methionine + Dethiobiotin + Sulfur → Biotin + 5-Deoxyadenosine + H+ + L-methionine | cytosol | 2.8.1.6 | 1212561.4.4356.peg | -
Biotin-amide amidohydrolase | Biotin amide + H2O ⇌ Biotin + Ammonium | cytosol | - | WP_000800208.1 or B389_RS0118210 | -
biotin-carboxyl-carrier-protein:carbon-dioxide ligase (ADP-forming) | Holocarboxylase (biotin covalent bound to Lys residue of apoC) + ATP + Bicarbonate → ADP + Carboxybiotin-carboxyl-carrier protein + H+ + phosphate | cytosol | - | (B389_RS0119350 and unknown gene and B389_RS0119080 and B389_RS0119355) or WP_000815591.1 | -
Biotinidase (Biotin) | Biocytin + H2O → Biotin + L-lysine | cytosol | 3.5.1.12 | WP_000800208.1 or B389_RS0118210 | -
Malonyl-CoA methyltransferase BioC | S-Adenosyl-L-methionine + Malonyl-CoA → S-Adenosyl-L-homocysteine + Malonyl-CoA methyl ester | cytosol | 2.1.1.197 | - | -
Malonyl-CoA condensation catalyzed by FabH | H+ + Malonyl-[acyl-carrier protein] + Malonyl-CoA methyl ester → 3-ketoglutaryl-ACP methyl ester + CO2 + CoA | cytosol | - | - | -
3-ketoacyl-ACP-reductase (FabG) | 3-ketoglutaryl-ACP methyl ester + H+ + NADPH → 3-hydroxyglutaryl-ACP methyl ester + NADP+ | cytosol | - | - | -
3-hydroxyacyl-ACP-dehydratase (FabZ) | 3-hydroxyglutaryl-ACP methyl ester → Enoylglutaryl-ACP methyl ester + H2O | cytosol | - | - | -
Enoyl-ACP-reductase (FabI) | Enoylglutaryl-ACP methyl ester + H+ + NADPH → Glutaryl-ACP methyl ester + NADP+ | cytosol | - | - | -
Glutaryl-ACP condensation catalyzed by FabB or FabF | Glutaryl-ACP methyl ester + H+ + Malonyl-[acyl-carrier protein] → 3-ketopimeloyl-ACP methyl ester + acyl carrier protein + CO2 | cytosol | - | - | -
3-ketoacyl-ACP-reductase (FabG) | 3-ketopimeloyl-ACP methyl ester + H+ + NADPH → 3-hydroxypimeloyl-ACP methyl ester + NADP+ | cytosol | - | - | -
3-hydroxyacyl-ACP-dehydratase (FabZ) | 3-hydroxypimeloyl-ACP methyl ester → Enoylpimeloyl-ACP methyl ester + H2O | cytosol | - | - | -
Enoyl-ACP-reductase (FabI) | Enoylpimeloyl-ACP methyl ester + H+ + NADPH → NADP+ + Pimeloyl-ACP methyl ester | cytosol | - | - | -
Cleavage of ester from pimeloyl-ACP methyl ester (BioH) | H2O + Pimeloyl-ACP methyl ester → H+ + methanol + Pimeloyl-ACP | cytosol | 3.1.1.85 | 1212561.4.1316_4.peg | -